One subsystem of AGORA2 Staphylococcus aureus subsp aureus NCTC 8325, a genome-scale metabolic model of Staphylococcus aureus subsp aureus NCTC 8325, version 2.01: 33 reactions and 32 genes.

1. 6-phospho-beta-glucosidase, EC 3.2.1.86
   Water + Salicin 6-phosphate -> 2-(Hydroxymethyl)phenol + D-Glucose 6-phosphate  (cytosol)
   Genes: SAOUHSC_00236
   MetaNetX MNXR68225

2. alpha-D-Glucose 6-phosphate ketol-isomerase, EC 5.3.1.9
   D-Glucose 6-phosphate <-> beta-D-glucose 6-phosphate  (cytosol)
   Genes: pgi [SAOUHSC_00900]
   MetaNetX MNXR69084

3. beta-D-Glucose 6-phosphate ketol-isomerase, EC 5.3.1.9
   beta-D-glucose 6-phosphate <-> D-Fructose 6-phosphate  (cytosol)
   Genes: pgi [SAOUHSC_00900]
   MetaNetX MNXR82946

4. Phosphofructokinase, EC 2.7.1.11
   ATP + D-Fructose 6-phosphate -> ADP + D-Fructose 1,6-bisphosphate + proton  (cytosol)
   Genes: 93061.5.1647_22.peg
   MetaNetX MNXR102507

5. Fructose-Bisphosphate Aldolase, EC 4.1.2.13
   D-Fructose 1,6-bisphosphate <-> Dihydroxyacetone phosphate + Glyceraldehyde 3-phosphate  (cytosol)
   Genes: 93061.5.2143_5.peg or 93061.5.2645_4.peg
   Rhea 14732; KEGG R01068; MetaNetX MNXR99459

6. Triose-Phosphate Isomerase, EC 5.3.1.1
   Dihydroxyacetone phosphate <-> Glyceraldehyde 3-phosphate  (cytosol)
   Genes: 93061.5.721_45.peg
   KEGG R01015; MetaNetX MNXR104918

7. Glyceraldehyde-3-Phosphate Dehydrogenase, EC 1.2.1.12, 1.2.1.59
   Glyceraldehyde 3-phosphate + Nicotinamide adenine dinucleotide + hydrogenphosphate <-> 3-Phospho-D-glyceroyl phosphate + proton + Nicotinamide adenine dinucleotide - reduced  (cytosol)
   Rhea 10303; KEGG R01061; MetaNetX MNXR100040

8. Acylphosphatase, EC 3.6.1.7
   3-Phospho-D-glyceroyl phosphate + Water -> 3-Phospho-D-glycerate + proton + hydrogenphosphate  (cytosol)
   Genes: SAOUHSC_01406
   KEGG R01515; MetaNetX MNXR95410

9. Phosphoglycerate Kinase, EC 2.7.2.3
   3-Phospho-D-glycerate + ATP <-> 3-Phospho-D-glyceroyl phosphate + ADP  (cytosol)
   Genes: 93061.5.720_30.peg
   Rhea 14804; KEGG R01512; MetaNetX MNXR102538

10. D-Glyceraldehyde-3-phosphate:NADP+ oxidoreductase(phosphorylating), EC 1.2.1.13, 1.2.1.59
   Glyceraldehyde 3-phosphate + Nicotinamide adenine dinucleotide phosphate + hydrogenphosphate <-> 3-Phospho-D-glyceroyl phosphate + proton + Nicotinamide adenine dinucleotide phosphate - reduced  (cytosol)
   Genes: 93061.5.1943_12.peg
   MetaNetX MNXR50925

11. Phosphoglycerate Mutase, EC 5.4.2.1, 5.4.2.11, 5.4.2.12
   D-Glycerate 2-phosphate <-> 3-Phospho-D-glycerate  (cytosol)
   Genes: 93061.5.2448_33.peg or 93061.5.722_34.peg
   Rhea 15904; KEGG R01518; MetaNetX MNXR102547

12. Fructose-Bisphosphatase, EC 3.1.3.11
   D-Fructose 1,6-bisphosphate + Water -> D-Fructose 6-phosphate + hydrogenphosphate  (cytosol)
   Genes: 93061.5.2552_9.peg
   MetaNetX MNXR99465

13. Glucose-6-Phosphate Isomerase, EC 5.3.1.9
   D-Glucose 6-phosphate <-> D-Fructose 6-phosphate  (cytosol)
   Genes: 93061.5.821_27.peg
   MetaNetX MNXR102535

14. Phosphoglucomutase, EC 5.4.2.2, 5.4.2.5, 5.4.2.8
   D-Glucose 1-phosphate <-> D-Glucose 6-phosphate  (cytosol)
   KEGG R08639; MetaNetX MNXR102548

15. Salicin 6 phosphate glucohydrolase, EC 3.2.1.86
   Water + Salicin 6-phosphate -> 2-(Hydroxymethyl)phenol + beta-D-glucose 6-phosphate  (cytosol)
   Genes: SAOUHSC_00236
   MetaNetX MNXR54928

16. Arbutin 6-phosphate glucohydrolase, EC 3.2.1.86
   Arbutin 6-phosphate + Water -> D-Glucose 6-phosphate + Hydroquinone  (cytosol)
   Genes: SAOUHSC_00236
   MetaNetX MNXR80352

17. Arbutin 6-phosphate glucohydrolase, EC 3.2.1.86
   Arbutin 6-phosphate + Water -> beta-D-glucose 6-phosphate + Hydroquinone  (cytosol)
   Genes: SAOUHSC_00236
   MetaNetX MNXR79708

18. alcohol dehydrogenase (ethanol), EC 1.1.1.1, 1.1.1.71
   Ethanol + Nicotinamide adenine dinucleotide <-> Acetaldehyde + proton + Nicotinamide adenine dinucleotide - reduced  (cytosol)
   Genes: SAOUHSC_00113 or SAOUHSC_00608
   Rhea 25293; KEGG R00754; MetaNetX MNXR95725

19. Aldehyde Dehydrogenase (Acetaldehyde, NAD), EC 1.2.1.3, 1.2.1.5
   Acetaldehyde + Water + Nicotinamide adenine dinucleotide -> Acetate + 2 proton + Nicotinamide adenine dinucleotide - reduced  (cytosol)
   Genes: SAOUHSC_02363 or SAOUHSC_02142
   Rhea 25297; KEGG R00710; MetaNetX MNXR95749

20. Acetyl Coenzyme A Synthetase, EC 6.2.1.1
   Acetate + ATP + Coenzyme A -> Acetyl-CoA + AMP + Diphosphate  (cytosol)
   Genes: SAOUHSC_01846
   Rhea 23179; KEGG R00235; MetaNetX MNXR95413

21. pyruvate dehydrogenase (dihydrolipoamide) reversible, EC 2.3.1.12
   S-Acetyldihydrolipoamide + Coenzyme A <-> Acetyl-CoA + dihydrolipoamide  (cytosol)
   Genes: SAOUHSC_01042
   MetaNetX MNXR55828

22. pyruvate dehydrogenase (dihydrolipoamide dehydrogenase), EC 1.8.1.4
   dihydrolipoamide + Nicotinamide adenine dinucleotide -> proton + lipoamide + Nicotinamide adenine dinucleotide - reduced  (cytosol)
   Genes: SAOUHSC_01614 or SAOUHSC_01043 or SAOUHSC_00581
   MetaNetX MNXR55548

23. Thiamin diphosphate carboxylase
   Acetaldehyde + Thiamine diphosphate <-> Hydroxy ethyl Thiamin diphosphate  (cytosol)
   Genes: SAOUHSC_00153
   MetaNetX MNXR73687

24. aldehyde dehydrogenase D glyceraldehyde NAD
   D-Glyceraldehyde + Water + Nicotinamide adenine dinucleotide -> D-glycerate + 2 proton + Nicotinamide adenine dinucleotide - reduced  (cytosol)
   Genes: SAOUHSC_02142 or SAOUHSC_02363

25. 6-phospho-beta-glucosidase, EC 3.2.1.86
   6-Phospho-beta-D-glucosyl-(1,4)-D-glucose + Water -> D-Glucose 6-phosphate + D-glucose  (cytosol)
   Genes: SAOUHSC_00236
   MetaNetX MNXR93692

26. aldose 1-epimerase (glucose), reversible, EC 5.1.3.3
   beta D-glucose <-> D-glucose  (cytosol)
   Genes: SAOUHSC_02614
   MetaNetX MNXR93728

27. Hexokinase (D-Glucose:ATP), EC 2.7.1.1, 2.7.1.2
   ATP + D-glucose -> ADP + D-Glucose 6-phosphate + proton  (cytosol)
   Genes: SAOUHSC_01646
   Rhea 17828; KEGG R00299; MetaNetX MNXR100612

28. Enolase, EC 4.2.1.11
   D-Glycerate 2-phosphate <-> Water + Phosphoenolpyruvate  (cytosol)
   Genes: 93061.5.723_3.peg
   Rhea 10167; KEGG R00658; MetaNetX MNXR97932

29. Pyruvate Kinase, EC 2.7.1.40
   ADP + proton + Phosphoenolpyruvate -> ATP + Pyruvate  (cytosol)
   Genes: 93061.5.1646_36.peg
   Rhea 18160; KEGG R00200; MetaNetX MNXR103371

30. L-Lactate Dehydrogenase, EC 1.1.1.27
   L-lactate + Nicotinamide adenine dinucleotide <-> proton + Nicotinamide adenine dinucleotide - reduced + Pyruvate  (cytosol)
   Genes: SAOUHSC_02922 or SAOUHSC_00206
   Rhea 23447; KEGG R00703; MetaNetX MNXR101040

31. fructose-1-phosphate kinase, EC 2.7.1.56
   ATP + D-Fructose 1-phosphate -> ADP + D-Fructose 1,6-bisphosphate + proton  (cytosol)
   Genes: SAOUHSC_00707 and SAOUHSC_02453
   MetaNetX MNXR2301

32. ATPD-glucose 6-phosphotransferase, EC 2.7.1.1
   ATP + beta D-glucose -> ADP + beta-D-glucose 6-phosphate + proton  (cytosol)
   Genes: SAOUHSC_01646
   MetaNetX MNXR5673

33. Phosphofructokinase, EC 2.7.1.11
   ATP + D-Tagatose 6-phosphate -> ADP + proton + D-Tagatose 1,6-biphosphate  (cytosol)
   Genes: (SAOUHSC_00707 and SAOUHSC_02453) or SAOUHSC_01807
   MetaNetX MNXR4173

Genes: SAOUHSC_00236, SAOUHSC_01846, SAOUHSC_01406, SAOUHSC_00113, SAOUHSC_00608, SAOUHSC_02363, SAOUHSC_02142, 93061.5.723_3.peg, 93061.5.2143_5.peg, 93061.5.2645_4.peg, 93061.5.2552_9.peg, SAOUHSC_00707, SAOUHSC_02453, pgi, SAOUHSC_02614, 93061.5.1943_12.peg, SAOUHSC_01646, SAOUHSC_02922, SAOUHSC_00206, SAOUHSC_01042, SAOUHSC_01614, SAOUHSC_01043, SAOUHSC_00581, 93061.5.1647_22.peg, SAOUHSC_01807, 93061.5.821_27.peg, 93061.5.720_30.peg, 93061.5.2448_33.peg, 93061.5.722_34.peg, 93061.5.1646_36.peg, SAOUHSC_00153, 93061.5.721_45.peg

Subsystem: Glycolysis/gluconeogenesis